reduced_model_S3 (LewisLabUCSD/iCHO3K): HISTIDINE METABOLISM
Organism: an organism or community that the file does not name
3 reactions and 2 genes.

1. non-enzymatic (GAUGE-R04283)
   3 h2o + 4-imidazolone-5-propanoate <=> H+ + ammonium + 4-oxoglutaramate + formate  (cytosol)

2. imidazolonepropionase (IZPN), EC 3.5.2, 3.5.2.7
   h2o + 4-imidazolone-5-propanoate => H+ + n-formimidoyl-l-glutamate  (cytosol)
   Genes: Amdhd1

3. Glutamate formimidoyltransferase (GluForTx), EC 2.1.2.5, 4.3.1.4
   H+ + 5,6,7,8-tetrahydrofolate + n-formimidoyl-l-glutamate => l-glutamate(1-) + 5-formiminotetrahydrofolate  (cytosol)
   Genes: Ftcd